One subsystem of EMBL GEMs Faecalicoccus pleomorphus DSM 20574, a genome-scale metabolic model of Faecalicoccus pleomorphus DSM 20574: 4 reactions and 2 genes.
The model file names no subsystems; reactions are grouped by the subsystem or pathway that their identifiers have in BiGG, VMH, KEGG or MetaCyc, so a group may be only a fragment of its pathway.

- H2O + Trans-2-Methylbut-2-enoyl-CoA <-> (S)-3-Hydroxy-2-methylbutyryl-CoA in the cytosol. 2 Methylprop 2 enoyl CoA  2 Methylbut 2 enoyl CoA (EC 4.2.1.17), encoded by DYD58_RS02575 [WP_022789027_1].
- NAD+ + (S)-3-Hydroxy-2-methylbutyryl-CoA <-> H+ + NADH + 2-Methyl-3-acetoacetyl-CoA in the cytosol. 3 hydroxyacyl CoA dehydrogenase  2 Methylacetoacetyl CoA (EC 1.1.1.35), no gene assigned.
- CoA + 2-Methyl-3-acetoacetyl-CoA -> Acetyl-CoA + Propanoyl-CoA in the cytosol. 2-Methylacetyl-CoA thiolase (EC 2.3.1.9), encoded by DYD58_RS02495 [WP_022789011_1].
- (S)-3-Methyl-2-oxopentanoate + CoA + NAD+ -> CO2 + NADH + 2-Methylbutanoyl-CoA in the cytosol. 2-oxoisovalerate dehydrogenase (acylating; 3-methyl-2-oxopentanoate) (EC 1.2.1.25), no gene assigned.

Genes: DYD58_RS02575, DYD58_RS02495

Subsystem: Valine, leucine and isoleucine degradation